Starch and sucrose metabolism in Saccharomyces cerevisiae S288C
Subsystem of Model Exported from COBRA Toolbox (hongzhonglu/yeast_GEM_multi_omics_analysis), a genome-scale metabolic model of Saccharomyces cerevisiae S288C. It holds 10 reactions and 23 genes.

1. 1,3-beta-glucan synthase (r_0005)
   UDP-D-glucose => (1->3)-beta-D-glucan + H+ + UDP  (cytoplasm)
   Genes: (RHO1 [YPR165W] and FKS1 [YLR342W]) or (RHO1 [YPR165W] and GSC2 [YGR032W]) or (RHO1 [YPR165W] and FKS3 [YMR306W])
   Note: MetaNetX ID curated (PR #220)

2. 1,6-beta-glucan synthase (r_0006)
   UDP-D-glucose => (1->6)-beta-D-glucan + H+ + UDP  (cytoplasm)
   Genes: SKN1 [YGR143W] or KRE6 [YPR159W]

3. alpha,alpha-trehalase (r_0193)
   H2O + trehalose => 2 D-glucose  (cytoplasm)
   Genes: ATH1 [YPR026W] or NTH2 [YBR001C]

4. alpha,alpha-trehalose-phosphate synthase (UDP-forming) (r_0195)
   D-glucose 6-phosphate + UDP-D-glucose => alpha,alpha-trehalose 6-phosphate + H+ + UDP  (cytoplasm)
   Genes: (TPS1 [YBR126C] and TPS2 [YDR074W] and TSL1 [YML100W]) or (TPS1 [YBR126C] and TPS2 [YDR074W] and TPS3 [YMR261C])
   Note: MetaNetX ID curated (PR #220)

5. trehalose-phosphatase (r_1051)
   alpha,alpha-trehalose 6-phosphate + H2O => phosphate + trehalose  (cytoplasm)
   Genes: (TPS1 [YBR126C] and TPS2 [YDR074W] and TSL1 [YML100W]) or (TPS1 [YBR126C] and TPS2 [YDR074W] and TPS3 [YMR261C])

6. alpha,alpha-trehalase (r_0194)
   H2O + trehalose => 2 D-glucose  (cytoplasm)
   Genes: NTH1 [YDR001C]

7. exo-1,3-beta-glucan glucohydrase (r_0370)
   (1->3)-beta-D-glucan + H2O => D-glucose  (cytoplasm)
   Genes: EXG2 [YDR261C] or BGL2 [YGR282C] or EXG1 [YLR300W] or DSE4 [YNR067C] or SPR1 [YOR190W]

8. glycogen (starch) synthase (r_0510)
   UDP-D-glucose => glycogen + H+ + UDP  (cytoplasm)
   Genes: (GSY1 [YFR015C] and GLG2 [YJL137C]) or (GSY1 [YFR015C] and GLG1 [YKR058W]) or (GLG2 [YJL137C] and GSY2 [YLR258W]) or (GLG1 [YKR058W] and GSY2 [YLR258W])
   Note: MetaNetX ID curated (PR #220) | model.S(610,399) curated (PR #222)

9. glucan 1,4-alpha-glucosidase (r_0463)
   glycogen + H2O => D-glucose  (cytoplasm)
   Genes: GDB1 [YPR184W]

10. alpha-glucosidase (r_4378)
   H2O + 6-O-alpha-D-glucopyranosyl-D-fructofuranose => D-fructose + D-glucose  (cytoplasm)